Metabolite Repair in Escherichia coli str. K-12 substr. MG1655
Subsystem of pMeOH (Rodri-rf/Metabolic_engineering_weird_tests), a genome-scale metabolic model of Escherichia coli str. K-12 substr. MG1655. It holds 8 reactions and 2 genes.
The model file names no subsystems; reactions are grouped by the subsystem or pathway that their identifiers have in BiGG, VMH, KEGG or MetaCyc, so a group may be only a fragment of its pathway.

reaction | equation | compartment | EC | gene rule | PMID
NADHHR: NADH hydratase | H2O + NADH -> (R)-NADHX | cytosol | - | gapA [b1779] (can also be spontaneous) | -
NADHXE: NADHX epimerase | Adenosine 5'-(3-{5-[(2S)-5-carbamoyl-2-hydroxy-3,4-dihydropyridin-1-yl]-5-deoxy-?-D-ribofuranosyl} dihydrogen diphosphate) <-> (R)-NADHX | cytosol | - | nnr [b4167] | -
NADPHHR: NADPH hydratase | H2O + NADPH -> (R)-NADPHX | cytosol | - | gapA [b1779] (can also be spontaneous) | -
NADPHXE: NADPHX epimerase | (R)-NADPHX <-> (S)-NADPHX | cytosol | - | nnr [b4167] | -
NADPHXD: NADPHX dehydratase | ADP + (S)-NADPHX -> AMP + H+ + NADPH + Phosphate | cytosol | - | nnr [b4167] | -
NADPHHS: NADPH hydratase | H2O + NADPH -> (S)-NADPHX | cytosol | - | gapA [b1779] (can also be spontaneous) | -
NADHHS: NADH hydratase | H2O + NADH -> Adenosine 5'-(3-{5-[(2S)-5-carbamoyl-2-hydroxy-3,4-dihydropyridin-1-yl]-5-deoxy-?-D-ribofuranosyl} dihydrogen diphosphate) | cytosol | - | gapA [b1779] (can also be spontaneous) | -
NADHXD: NADHX dehydratase | ADP + Adenosine 5'-(3-{5-[(2S)-5-carbamoyl-2-hydroxy-3,4-dihydropyridin-1-yl]-5-deoxy-?-D-ribofuranosyl} dihydrogen diphosphate) -> AMP + H+ + NADH + Phosphate | cytosol | - | nnr [b4167] | -